# Two-component system - Yersinia enterocolitica subsp. enterocolitica 8081 (serotype 0:8)
KEGG pathway yen02020
Organism: Yersinia enterocolitica subsp. enterocolitica 8081 (serotype 0:8) (Prokaryotes > Bacteria > Enterobacteria > Yersinia)
Projected from a reference pathway through KEGG orthologs, so not all of it need apply to this organism.
Class: Environmental Information Processing > Signal transduction

Two-component signal transduction systems enable bacteria to sense, respond, and adapt to changes in their environment or in their intracellular state. Each two-component system consists of a sensor protein-histidine kinase (HK) and a response regulator (RR). In the prototypical two-component pathway, the sensor HK phosphorylates its own conserved His residue in response to a signal(s) in the environment. Subsequently, the phosphoryl group of HK is transferred onto a specific Asp residue on the RR. The activated RR can then effect changes in cellular physiology, often by regulating gene expression. Two-component pathways thus often enable cells to sense and respond to stimuli by inducing changes in transcription.

Interactions and regulation (reference wiring, genes placed by orthology)
* Key: -> activation, -| inhibition, => induced expression, =| repressed expression, --- binding, -+- dissociation, ..> indirect effect, -/- lost interaction, ... state change.
* Orthophosphate is linked to phoR (relation type not given)
* phoR -> phoB (phosphorylation)
* phoB => phoA
* Nitrate/Nitrite is linked to narX (relation type not given)
* Magnesium cation is linked to phoQ (relation type not given)
* phoQ -> phoP (phosphorylation)
* phoP => yomA
* Polymyxin B is linked to phoQ (relation type not given)
* Potassium cation is linked to envZ (relation type not given)
* envZ -> ompR (phosphorylation)
* ompR => meoA; ompF
* D-Glucose 6-phosphate is linked to uhpC/YE2055 [uhpC]/YE2658 [uhpC] (relation type not given)
* uhpC/YE2055 [uhpC]/YE2658 [uhpC] -> uhpB
* uhpB -> uhpA (phosphorylation)
* L-Fucose is linked to YE2657 [fusK] (relation type not given)
* YE2657 [fusK] -> YE2656 [fusR] (phosphorylation)
* rstB -> rstA (phosphorylation)
* cpxA -> cpxR (phosphorylation)
* cpxR => gsrA; YE3713 [mzrA]
* YE3713 [mzrA] -> envZ
* creC -> creB (phosphorylation)
* D-Glucose is linked to the complex of rcsC + rcsF (relation type not given)
* the complex of rcsC + rcsF -> YE1398 [rcsD] (phosphorylation)
* YE1398 [rcsD] -> rcsB (phosphorylation)
* csrA => barA
* barA -> uvrY (phosphorylation)
* Fe3+ is linked to basS (relation type not given)
* basS -> basR (phosphorylation)
* basR => YE2192 [arnB]
* Copper is linked to YE3025 [cusS] (relation type not given)
* YE3025 [cusS] -> copR (phosphorylation)
* copR => YE3628 [cusC]; YE3627 [cusF]; YE3629 [cusB]; YE3630 [cusA]
* baeS -> baeR (phosphorylation)
* baeR => yegB; YE1151 [acrD]
* baeR =| yegM; yegN; yegO
* ysrR/YE2662 [fimZ]/YE3578 [fimZ] => ampC
* Potassium cation -> kdpD
* kdpD -> kdpE (phosphorylation)
* kdpE => kdpA; kdpB; kdpC
* Ubiquinone/Menaquinone/2-Demethylmenaquinone -| arcB
* arcB -> arcA (phosphorylation)
* glnD -> glnB
* glnB -> ntrB
* ntrB -> ntrC (phosphorylation)
* ntrC => glnA
* Nitrogen is linked to ntrB (relation type not given)
* YE1035 [glrK] -> the complex of YE1037 [glrR] + rpoN (phosphorylation)
* the complex of cheA + aer group (aer, cheD, tar, tsr2, YE0409 [tsr], YE2588 [trg], YE2573 [tap], YE2848 [mcp], YE2971 [mcp], YE3615 [mcp], YE4183 [mcp]) + cheW -> cheY; cheB; YE2673 [cheV] (phosphorylation)
* cheB -| aer group (demethylation)
* cheR -> aer group (methylation)
* Citrate is linked to citA (relation type not given)
* citA -> citB (phosphorylation)
* citB => citC; citD; citE; citF; citX; citG; citT
* Fumarate is linked to YE2505 [dcuS] (relation type not given)
* YE2505 [dcuS] -> YE2506 [dcuR] (phosphorylation)
* YE2506 [dcuR] => YE0848 [dcuB]
* Tetrathionate is linked to ttrS (relation type not given)
* ttrS -> ttrR (phosphorylation)
* ttrR => ttrA; ttrB; ttrC
* YE0311 [ssrB] => YE0311 [ssrB]
* Pyruvate -> YE4014 [btsS]
* YE4014 [btsS] -> YE0849 [btsR] (phosphorylation)
* Pyruvate -> YE1228 [pyrS]
* YE1228 [pyrS] -> YE1227 [pyrR] (phosphorylation)
* YE1227 [pyrR] => YE1226 [oxlT]
* flgM -| fliA

Genes
* phoR (YE3181): phosphate regulon sensor protein PhoR [K07636; EC 2.7.13.3]
* phoB (YE3182): phosphate regulon transcriptional regulatory protein [K07657]
* phoA (YE2068): alkaline phosphatase precursor [K01077; EC 3.1.3.1]
* pstS (YE4201): putative phosphate-binding periplasmic protein [K02040]
* phoQ (YE1717): sensor protein kinase [K07637; EC 2.7.13.3]
* phoP (YE1718): response regulator protein [K07660]
* yomA (YEP0065): putative exported protein [K07790]
* envZ (YE4005): osmolarity sensor protein [K07638; EC 2.7.13.3]
* ompR (YE4004): transcriptional regulatory protein [K07659]
* meoA (YE1401): outer membrane protein C, porin [K09475]
* ompF (YE1563): putative outer membrane porin F protein [K09476]
* cpxA (YE0085): two component sensor kinase [K07640; EC 2.7.13.3]
* cpxR (YE0086): two component system response regulatory protein [K07662]
* YE3713: putative membrane protein [K25864]
* rstB (YE2084): two-component regulatory system, sensor kinase protein [K07639; EC 2.7.13.3]
* rstA (YE2083): two-component regulatory system, response regulator protein [K07661]
* gsrA (YE0741): global stress requirement protein GsrA [K04771; EC 3.4.21.107]
* creC (YE3383): putative histidine kinase sensor [K07641; EC 2.7.13.3]
* creB (YE3384): putative response regulator [K07663]
* baeS (YE1105): two-component system, sensor kinase [K07642; EC 2.7.13.3]
* baeR (YE1104): two-component system response regulator [K07664]
* yegM (YE1109): putitive HlyD family secretion protein [K07799]
* yegN (YE1108): AcrB/AcrD/AcrF family membrane protein [K07788]
* yegO (YE1107): AcrB/AcrD/AcrF family membrane protein [K07789]
* yegB (YE1106): putative membrane protein [K18326]
* YE1151: multidrug efflux protein [K18324]
* basS (YE0422): two-component system sensor protein [K07643; EC 2.7.13.3]
* basR (YE0423): two-component system response regulator [K07771]
* YE2192: conserved hypothteical protein [K07806; EC 2.6.1.87]
* YE3025: putative two-component system sensor protein [K07644; EC 2.7.13.3]
* copR (YE3024): transcriptional activator [K07665]
* YE3628: outer membrane efflux protein [K07796]
* YE3627: putative exported protein [K07810]
* YE3629: putative efflux system protein [K07798]
* YE3630: putative cation efflux system protein [K07787]
* flhD (YE2581): flagellar transcriptional activator [K02403]
* flhC (YE2580): flagellum biosynthesis transcription activator [K02402]
* fliC2 (YE2521): flagellin [K02406]
* fliC (YE2522): thermoregulated motility protein [K02406]
* fliC3 (YE2523): flagellin [K02406]
* fliA (YE2519): RNA polymerase sigma factor for flagellar operon [K02405]
* motA (YE2579): chemotaxis MotA protein [K02556]
* kdpD (YE2963): two-component regulatory protein sensor kinase KdpD [K07646; EC 2.7.13.3]
* kdpE (YE2964): two-component regulatory protein response regulator KdpE [K07667]
* kdpA (YE2960): putative potassium-transporting ATPase A chain [K01546]
* kdpB (YE2961): putative potassium-transporting ATPase B chain [K01547; EC 7.2.2.6]
* kdpC (YE2962): putative potassium-transporting ATPase C chain [K01548]
* torC (YE1445): cytochrome C-type protein [K03532]
* arcB (YE3733): aerobic respiration control sensor/response regulatory protein [K07648; EC 2.7.13.3]
* arcA (YE0595): aerobic respiration control protein [K07773]
* dnaA (YE4173): chromosomal replication initiator protein [K02313]
* YE0704: putative siderophore [K19611]
* citA (YE2654): sensor kinase protein [K07700; EC 2.7.13.3]
* citB (YE2655): response regulator protein [K07702]
* citC (YE2653): [citrate [pro-3s]-lyase] ligase [K01910; EC 6.2.1.22]
* citD (YE2652): citrate lyase acyl carrier protein [K01646]
* citE (YE2651): putative citrate lyase beta chain [K01644; EC 4.1.3.34]
* citF (YE2650): citrate lyase alpha chain [K01643; EC 2.8.3.10]
* citX (YE2649): putative apo-citrate lyase phosphoribosyl-dephospho-CoA transferase [K05964; EC 2.7.7.61]
* citG (YE2648): 2-(5''-triphosphoribosyl)-3'-dephosphocoenzyme-A synthase [K05966; EC 2.4.2.52]
* citT (YE2647): citrate carrier [K09477]
* YE2505: two-component system, sensor kinase [K07701; EC 2.7.13.3]
* YE2506: two-component system, sensor regulator [K07703]
* YE0848: putative anaerobic C4-dicarboxylate transporter [K07792]
* sfcA (YE2794): NAD-dependent malic enzyme [K00027; EC 1.1.1.38]
* YE2507: putative citrate/sodium-family symporter [K11616]
* YE4014: putative membrane protein [K27882; EC 2.7.13.3]
* YE0849: two-component system response regulator [K27883]
* YE1228: two-component system histidine kinase [K27884; EC 2.7.13.3]
* YE1227: putative two-component system response-regulator [K27885]
* YE1226: putative membrane transport protein [K08177]
* narX (YE2473): nitrate/nitrite sensor protein [K07673; EC 2.7.13.3]
* narP (YE1153): nitrate/nitrite response regulator protein NarP [K07685]
* frdA (YE0364): fumarate reductase flavoprotein subunit [K00244; EC 1.3.5.1]
* frdB (YE0363): fumarate reductase iron-sulfur protein [K00245; EC 1.3.5.1]
* frdC (YE0362): fumarate reductase hydrophobic protein [K00246]
* frdD (YE0361): fumarate reductase hydrophobic protein [K00247]
* YE2055: putative inner-membrane regulatory protein [K07783]
* YE2658: putative transporter protein [K07783]
* uhpC (YE4087): putative regulatory protein [K07783]
* uhpB (YE4088): two-component system, sensor kinase [K07675; EC 2.7.13.3]
* uhpA (YE4089): two-component system response regulator [K07686]
* YE2657: sensor kinase protein [K20263; EC 2.7.13.3]
* YE2656: GerR-family transcriptional regulatory protein [K20264]
* rcsF (YE3256): putative lipoprotein [K06080]
* rcsC (YE1396): two component sensor kinase/response regulator protein RcsC [K07677; EC 2.7.13.3]
* YE1398: putative two component sensor kinase [K07676; EC 2.7.13.3]
* rcsB (YE1397): probable two component response regulator component B [K07687]
* barA (YE0742): two-component regulatory protein [K07678; EC 2.7.13.3]
* uvrY (YE1831): response regulator protein [K07689]
* csrA (YE0835): carbon storage regulator [K03563]
* YE2663: putative virulence sensor protein [K07679; EC 2.7.13.3]
* YE2662: putative two-component response regulator [K07688]
* ysrR (YE3560): response regulator protein [K07688]
* YE3578: response regulator protein [K07688]
* ampC (YE2440): beta-lactamase [K01467; EC 3.5.2.6]
* YE1856: putative membrane protein [K27078]
* YE1859: putative exported protein [K27078]
* YE1860: putative exported protein [K27078]
* YE1861: putative exported protein [K27078]
* YE1113: putative fimbrial chaperone protein [K07346]
* YE1858: putative chaperone protein [K07346]
* YE0159: putative outer membrane usher protein [K07347]
* YE1112: outer membrane usher protein [K07347]
* myfC (YE1454): outer membrane usher protein [K07347]
* YE1857: probable outer membrane usher protein [K07347]
* YE2666: probable fimbrial usher protein [K07347]
* YE2693: outer membrane usher protein [K07347]
* rcpC (YE3635): putative tight adherance operon protein [K02279]
* rcpA (YE3636): putative tight adherance operon protein [K02280]
* tadZ (YE3637): conserved hypothetical protein [K02282]
* tadA (YE3638): putative tight adherance operon protein [K02283; EC 7.4.2.8]
* tadB (YE3639): putative tight adherance operon protein [K12510]
* tadC (YE3640): putative tight adherance operon protein [K12511]
* glnD (YE3286): [protein-PII] uridylyltransferase [K00990; EC 2.7.7.59]
* glnB (YE1039): nitrogen regulatory protein P-II [K04751]
* ntrB (YE0026): Two component regulatory protein involved in nitrogen assimilation [K07708; EC 2.7.13.3]
* ntrC (YE0025): nitrogen regulation protein [K07712]
* glnA (YE0027): glutamine synthetase [K01915; EC 6.3.1.2]
* dctA (YE4067): C4-dicarboxylate transport protein [K11103]
* rpoN (YE3759): RNA polymerase sigma-54 factor [K03092]
* YE1035: two-component system sensor kinase [K07711; EC 2.7.13.3]
* YE1037: two-component system response regulator [K07715]
* hyb0 (YE3609): hydrogenase-2 small chain precursor [K06282; EC 1.12.99.6]
* hybC (YE3606): hydrogenase-2 large chain precursor [K06281; EC 1.12.99.6]
* cheR (YE2572): chemotaxis protein methyltransferase [K00575; EC 2.1.1.80]
* tsr2 (YE1405): putative methyl-accepting chemotaxis protein [K03406]
* YE2848: putative chemotactic transducer [K03406]
* YE2971: putative methyl-accepting chemotaxis protein [K03406]
* YE3615: putative methyl-accepting chemotaxis protein [K03406]
* YE4183: Putative methyl-accepting chemotaxis receptor protein [K03406]
* YE0409: methyl-accepting chemotaxis protein [K05874]
* cheD (YE2575): methyl-accepting chemotaxis protein [K05874]
* cheD (YE3338): putative methyl-accepting chemotaxis protein [K05874]
* tar (YE4139): methyl-accepting chemotaxis protein II [K05875]
* YE2588: putative methyl-accepting chemotaxis protein [K05876]
* YE2573: methyl-accepting chemotaxis protein [K05877]
* aer (YE1731): putative methyl-accepting chemotaxis protein [K03776]
* cheW (YE2576): chemotaxis protein CheW [K03408]
* cheA (YE2577): chemotaxis protein CheA [K03407; EC 2.7.13.3]
* cheY (YE2570): chemotaxis protein CheY [K03413]
* cheB (YE2571): protein-glutamate methylesterase [K03412; EC 3.1.1.61, 3.5.1.44]
* YE2673: putative chemotaxis protein [K03415]
* YE2644: putative C4-dicarboxylate transporter,periplasmic protein [K11688]
* YE2645: putative C4-dicarboxylate transporter, small subunit [K11689]
* YE2646: putative C4-dicarboxylate transporter, large subunit [K11690]
* ttrS (YE1614): tetrathionate reductase complex: sensory transduction histidine kinase [K13040; EC 2.7.13.3]
* ttrR (YE1613): tetrathionate reductase complex: two-component system response regulator [K13041]
* ttrA (YE1617): tetrathionate reductase subunit A [K08357]
* ttrB (YE1615): tetrathionate reductase subunit B [K08358]
* ttrC (YE1616): tetrathionate reductase subunit C [K08359]
* YE0311: putative two-component response regulator [K14979]
* gltL (YE2994): putative glutamate/aspartate transport ATP-binding protein [K10004; EC 7.4.2.1]
* gltK (YE2993): putative glutamate/aspartate transport system permease [K10002]
* gltJ (YE2992): putative glutamate/aspartate transport system permease [K10003]
* glnH (YE2991): putative amino acid-binding protein precursor [K10001]
* crp (YE3955): cAMP-regulatory protein [K10914]
* YE0052: enoyl-CoA hydratase/isomerase family protein [K13816]
* YE2500: putative glutaminase [K01425; EC 3.5.1.2]
* YE3440: putative glutaminase [K01425; EC 3.5.1.2]
* YE3691: putative glutaminase [K01425; EC 3.5.1.2]
* cytochrome oxidase subunit (YE2471): putative cytochrome oxidase subunit [K00425; EC 7.1.1.7]
* cydA (YE2939): cytochrome D ubiquinol oxidase subunit I [K00425; EC 7.1.1.7]
* cytochrome oxidase subunit (YE2472): putative cytochrome oxidase subunit [K00426; EC 7.1.1.7]
* cydB (YE2938): cytochrome D ubiquinol oxidase subunit II [K00426; EC 7.1.1.7]
* YE1998: putative RTX-family toxin transporter [K12530]
* YE1999: hemolysin transport protein [K12532]
* YE2000: putative toxin transport protein [K12531]
* YE3528: putative membrane protein [K12340]
* hasF (YE3665): ABC-transporter outer membrane component [K12340]
* rffE (YE0171): UDP-N-acetylglucosamine 2-epimerase [K01791; EC 5.1.3.14]
* rffD (YE0172): putative UDP-glucose/GDP-mannose dehydrogenase [K02472; EC 1.1.1.336]
* YE0549: putative pectinesterase [K01051; EC 3.1.1.11]
* YE0317: putative two-component system sensor protein [K07165]
* flgM (YE2562): negative regulator of flagellin synthesis [K02398]
